Cardiolipin Biosynthesis CL(10:0/i-19:0/i-20:0/a-21:0) (PW183958)

Organism: Homo sapiens
Category: Metabolic

Summary
Cardiolipin (CL) is an important component of the inner mitochondrial membrane where it constitutes about 20% of the total lipid composition. It is essential for the optimal function of numerous enzymes that are involved in mitochondrial energy metabolism (Wikipedia). Cardiolipin biosynthesis occurs mainly in the mitochondria, but there also exists an alternative synthesis route for CDP-diacylglycerol that takes place in the endoplasmic reticulum. This second route may supplement this pathway. All membrane-localized enzymes are coloured dark green in the image. First, dihydroxyacetone phosphate (or glycerone phosphate) from glycolysis is used by the cytosolic enzyme glycerol-3-phosphate dehydrogenase [NAD(+)] to synthesize sn-glycerol 3-phosphate. Second, the mitochondrial outer membrane enzyme glycerol-3-phosphate acyltransferase esterifies an acyl-group to the sn-1 position of sn-glycerol 3-phosphate to form 1-acyl-sn-glycerol 3-phosphate (lysophosphatidic acid or LPA). Third, the enzyme 1-acyl-sn-glycerol-3-phosphate acyltransferase converts LPA into phosphatidic acid (PA or 1,2-diacyl-sn-glycerol 3-phosphate) by esterifying an acyl-group to the sn-2 position of the glycerol backbone. PA is then transferred to the inner mitochondrial membrane to continue cardiolipin synthesis. Fourth, magnesium-dependent phosphatidate cytidylyltransferase catalyzes the conversion of PA into CDP-diacylglycerol. Fifth, CDP-diacylglycerol--glycerol-3-phosphate 3-phosphatidyltransferase synthesizes phosphatidylglycerophosphate (PGP). Sixth, phosphatidylglycerophosphatase and protein-tyrosine phosphatase dephosphorylates PGP to form phosphatidylglycerol (PG). Last, cardiolipin synthase catalyzes the synthesis of cardiolipin by transferring a phosphatidyl group from a second CDP-diacylglycerol to PG. It requires a divalent metal cation cofactor.

Reactions among these elements
1. Dihydroxyacetone phosphate + NADH => Glycerol 3-phosphate + NAD; enzyme: Glycerol-3-phosphate dehydrogenase [NAD(+)], cytoplasmic (GPD1)
2. Decanoyl-CoA + Glycerol 3-phosphate => Coenzyme A + LysoPA(10:0/0:0); enzyme: Glycerol-3-phosphate acyltransferase (GPAM), glycerol-3-phosphate acyltransferase
3. LysoPA(10:0/0:0) + Isononadecanoyl-CoA => Coenzyme A + PA(10:0/i-19:0); enzyme: 1-Acyl-sn-glycerol-3-phosphate acyltransferase epsilon

Proteins
Glycerol-3-phosphate dehydrogenase [NAD(+)], cytoplasmic (GPD1, P21695); 1-Acyl-sn-glycerol-3-phosphate acyltransferase epsilon (AGPAT5, Q9NUQ2); Phosphatidate cytidylyltransferase 2 (CDS2, O95674); CDP-diacylglycerol--glycerol-3-phosphate 3-phosphatidyltransferase, mitochondrial (PGS1, Q32NB8); Phosphatidylglycerophosphatase and protein-tyrosine phosphatase 1 (PTPMT1, Q8WUK0); Cardiolipin synthase (CRLS1, Q9UJA2); Glycerol-3-phosphate acyltransferase

Genes in the diagram
GPAM

Metabolites
CDP-DG(i-20:0/a-21:0); Coenzyme A; Cytidine monophosphate; Cytidine triphosphate; Decanoyl-CoA; Dihydroxyacetone phosphate; Glycerol 3-phosphate; Hydrogen Ion; Isononadecanoyl-CoA; LysoPA(10:0/0:0); NAD; NADH; PA(10:0/i-19:0); PG(16:0/16:0); PGP(10:0/i-19:0); Phosphate; Pyrophosphate; Water

References
PMID 16678169, PMID 21173190, PMID 22409430, PMID 18238778, PMID 16460752